Cardiolipin Biosynthesis CL(10:0/i-22:0/24:0/24:0) (SMP0256794)

Organism: Mus musculus
Category: Metabolite Pathway / Metabolic

Description:
Cardiolipin (CL) is an important component of the inner mitochondrial membrane where it constitutes about 20% of the total lipid composition. It is essential for the optimal function of numerous enzymes that are involved in mitochondrial energy metabolism (Wikipedia). Cardiolipin biosynthesis occurs mainly in the mitochondria, but there also exists an alternative synthesis route for CDP-diacylglycerol that takes place in the endoplasmic reticulum. This second route may supplement this pathway. All membrane-localized enzymes are coloured dark green in the image. First, dihydroxyacetone phosphate (or glycerone phosphate) from glycolysis is used by the cytosolic enzyme glycerol-3-phosphate dehydrogenase [NAD(+)] to synthesize sn-glycerol 3-phosphate. Second, the mitochondrial outer membrane enzyme glycerol-3-phosphate acyltransferase esterifies an acyl-group to the sn-1 position of sn-glycerol 3-phosphate to form 1-acyl-sn-glycerol 3-phosphate (lysophosphatidic acid or LPA). Third, the enzyme 1-acyl-sn-glycerol-3-phosphate acyltransferase converts LPA into phosphatidic acid (PA or 1,2-diacyl-sn-glycerol 3-phosphate) by esterifying an acyl-group to the sn-2 position of the glycerol backbone. PA is then transferred to the inner mitochondrial membrane to continue cardiolipin synthesis. Fourth, magnesium-dependent phosphatidate cytidylyltransferase catalyzes the conversion of PA into CDP-diacylglycerol. Fifth, CDP-diacylglycerol--glycerol-3-phosphate 3-phosphatidyltransferase synthesizes phosphatidylglycerophosphate (PGP). Sixth, phosphatidylglycerophosphatase and protein-tyrosine phosphatase dephosphorylates PGP to form phosphatidylglycerol (PG). Last, cardiolipin synthase catalyzes the synthesis of cardiolipin by transferring a phosphatidyl group from a second CDP-diacylglycerol to PG. It requires a divalent metal cation cofactor.

Reactions among these elements:
1. Dihydroxyacetone phosphate + NADH => Glycerol 3-phosphate + NAD; catalyst: Glycerol-3-phosphate dehydrogenase [NAD(+)], cytoplasmic (Gpd1)
2. Decanoyl-CoA + Glycerol 3-phosphate => Coenzyme A + LysoPA(10:0/0:0); catalyst: Glycerol-3-phosphate acyltransferase (Gpam), glycerol-3-phosphate acyltransferase
3. LysoPA(10:0/0:0) + Isodocosanoyl-CoA => Coenzyme A + PA(10:0/i-22:0); catalyst: 1-Acyl-sn-glycerol-3-phosphate acyltransferase epsilon

Proteins:
Glycerol-3-phosphate dehydrogenase [NAD(+)], cytoplasmic (Gpd1, P13707); Glycerol-3-phosphate dehydrogenase [NAD(+)], cytoplasmic (Gpd1, Q5DTS5); 1-Acyl-sn-glycerol-3-phosphate acyltransferase epsilon (Agpat5, Q9D1E8); 1-acyl-sn-glycerol-3-phosphate acyltransferase epsilon (Agpat5, Q8CGN6); Phosphatidate cytidylyltransferase 2 (Cds2, Q99L43); Phosphatidate cytidylyltransferase 2 (Cds2, Q6NSU1); CDP-diacylglycerol--glycerol-3-phosphate 3-phosphatidyltransferase, mitochondrial (Pgs1, Q8BHF7); CDP-diacylglycerol--glycerol-3-phosphate 3-phosphatidyltransferase, mitochondrial (Pgs1, Q8R4R7); Phosphatidylglycerophosphatase and protein-tyrosine phosphatase 1 (Ptpmt1, Q66GT5); Phosphatidylglycerophosphatase and protein-tyrosine phosphatase 1 (Ptpmt1, Q9D622); Glycerol-3-phosphate acyltransferase; Cardiolipin synthase

Genes in the diagram:
Gpam, Crls1

Metabolites:
CDP-DG(24:0/24:0); Coenzyme A; Cytidine monophosphate; Cytidine triphosphate; Decanoyl-CoA; Dihydroxyacetone phosphate; Glycerol 3-phosphate; Hydrogen Ion; Isodocosanoyl-CoA; LysoPA(10:0/0:0); NAD; NADH; PA(10:0/i-22:0); PG(16:0/16:0); Phosphate; Pyrophosphate; Water

References:
PMID 3027100, PMID 3755721, PMID 3015943, PMID 1721057, PMID 16682971, PMID 16141072